L-lysine degradation V in an organism or community that the file does not name
Subsystem of B_wexlerae (DriesClose/Validation-PaRMMoSaHN), a genome-scale metabolic model of an organism or community that the file does not name. It holds 5 reactions and 3 genes.

1. lysine racemase, EC 5.1.1.10, 5.1.1.5
   L-Lysine <-> D-Lysine  (cytosol)
   Genes: KMAKEL_16170

2. L-2-Aminoadipate-6-semialdehyde:NAD(P)+ 6-oxidoreductase, EC 1.2.1.31
   PPi + alpha-Aminoadipoyl-C6-AMP -> ATP + L-2-Aminoadipate  (cytosol)
   Genes: KMAKEL_20850

3. L-2-Aminoadipate:2-oxoglutarate aminotransferase, EC 2.6.1.39
   2-Oxoglutarate + L-2-Aminoadipate <-> L-Glutamate + 2-Oxoadipate  (cytosol)
   Genes: KMAKEL_05580

4. L-2-Aminoadipate-6-semialdehyde:NAD+ 6-oxidoreductase, EC 1.2.1.31
   H2O + NAD + 2-Aminoadipate 6-semialdehyde <-> 2 H+ + NADH + L-2-Aminoadipate  (cytosol)
   Genes: KMAKEL_20850

5. L-2-Aminoadipate-6-semialdehyde:NADP+ 6-oxidoreductase, EC 1.2.1.31
   H2O + NADP + 2-Aminoadipate 6-semialdehyde <-> 2 H+ + NADPH + L-2-Aminoadipate  (cytosol)
   Genes: KMAKEL_20850